Path2Models BMID000000142746: Biosynthesis of unsaturated fatty acids
Organism: Pseudomonas aeruginosa DK2
10 reactions and 21 genes.
The model assigns no subsystems; reactions are grouped by the KEGG pathway of their KEGG reaction, so a group may be only a fragment of its pathway. Arrows are two-way because the pipeline did not curate directions.

- H(+) + NADH(2-) + (2E)-Octadecenoyl-[acp] ⇌ Octadecanoyl-[acyl-carrier protein] + NAD(+) in the intracellular. R07765 (EC 1.3.1.93), encoded by PADK2_16635.
- H2O + (2E)-Octadecenoyl-[acp] ⇌ 3-Hydroxyoctadecanoyl-[acp] in the intracellular. R07764 (EC 4.2.1.134), encoded by PADK2_06115.
- H(+) + 3-Oxostearoyl-[acp] + NADPH ⇌ 3-Hydroxyoctadecanoyl-[acp] + NADP(+) in the intracellular. R07763 (EC 1.1.1.100), encoded by PADK2_00915 or PADK2_03880 or PADK2_09520 or PADK2_16530 or PADK2_18375 or PADK2_22870 or PADK2_25405 or PADK2_29360.
- H(+) + 3-oxooctadecanoyl-CoA(4-) + NADPH ⇌ 3-hydroxyoctadecanoyl-CoA(4-) + NADP(+) in the intracellular. R07759 (EC 1.1.1.-, 1.1.1.211, 1.1.1.330), encoded by PADK2_00915 or PADK2_03880 or PADK2_09520 or PADK2_16530 or PADK2_18375 or PADK2_22870 or PADK2_25405 or PADK2_29360.
- CO(2) + 3-Oxostearoyl-[acp] + holo-[acyl-carrier protein] ⇌ carboxyacetyl-[acyl-carrier protein] + palmitoyl-[acyl-carrier protein] in the intracellular. R07762 (EC 2.3.1.179, 2.3.1.199, 2.3.1.41), encoded by PADK2_09530 or PADK2_18795 or PADK2_00510 or PADK2_17665.
- H2O + (2E,6Z,9Z,12Z,15Z,18Z)-Tetracosahexa-2,6,9,12,15,18-enoyl-CoA ⇌ (6Z,9Z,12Z,15Z,18Z)-3-Hydroxytetracosapenta-6,9,12,15,18-enoyl-CoA in the intracellular. R07951 (EC 4.2.1.-), encoded by PADK2_09275 or PADK2_17005.
- H2O + palmitoyl-CoA ⇌ H(+) + palmitate + CoA in the intracellular. Palmitoyl-CoA hydrolase (EC 3.1.2.2, 3.1.2.22), encoded by PADK2_28590 or PADK2_04615 or PADK2_10095 or PADK2_07785 or PADK2_07790.
- H2O + stearoyl-CoA(4-) ⇌ H(+) + CoA + stearate in the intracellular. Stearoyl-CoA hydrolase (EC 3.1.2.2, 3.1.2.20), encoded by PADK2_04615 or PADK2_10095.
- H2O + oleoyl-CoA(4-) ⇌ H(+) + CoA + oleate in the intracellular. Oleoyl-CoA hydrolase (EC 3.1.2.-, 3.1.2.2, 3.1.2.20), encoded by PADK2_04615 or PADK2_10095.
- H2O + (2E,6Z,9Z,12Z,15Z,18Z,21Z)-Tetracosahepta-2,6,9,12,15,18,21-enoyl- CoA ⇌ (6Z,9Z,12Z,15Z,18Z,21Z)-3-Hydroxytetracosahexa-6,9,12,15,18,21- enoyl-CoA in the intracellular. R07935 (EC 4.2.1.-, 4.2.1.74), encoded by PADK2_09275 or PADK2_17005.

Genes: PADK2_16635, PADK2_06115, PADK2_09530, PADK2_18795, PADK2_00510, PADK2_17665, PADK2_00915, PADK2_03880, PADK2_09520, PADK2_16530, PADK2_18375, PADK2_22870, PADK2_25405, PADK2_29360, PADK2_09275, PADK2_17005, PADK2_28590, PADK2_04615, PADK2_10095, PADK2_07785, PADK2_07790